Path2Models BMID000000141884: genome-scale metabolic model of Mycobacterium paratuberculosis (strain ATCC BAA-968 / K-10)
Generated automatically from KEGG and MetaCyc with the SuBliMinaL Toolbox for the Path2Models project (PMID 24180668). The file also holds 1193 placeholder transport steps without genes, one for each metabolite, which are not listed.

The model has 1127 reactions, 2329 metabolites and 764 genes. Metabolites by compartment: intracellular 1149, extracellular 1147, biomass 33.
The model assigns no subsystems; reactions are grouped by the KEGG pathway of their KEGG reaction, so a group may be only a fragment of its pathway. Arrows are two-way because the pipeline did not curate directions.

Subsystems (reactions, genes):
- Purine metabolism: 74, 63
- Fatty acid biosynthesis: 47, 18
- Porphyrin and chlorophyll metabolism: 46, 31
- Pyruvate metabolism: 41, 68
- Pyrimidine metabolism: 41, 40
- Arginine and proline metabolism: 41, 38
- Glycolysis / Gluconeogenesis: 39, 56
- Fatty acid degradation: 38, 63
- Carbon fixation pathways in prokaryotes: 32, 92
- Alanine, aspartate and glutamate metabolism: 30, 27
- Amino sugar and nucleotide sugar metabolism: 29, 28
- Valine, leucine and isoleucine degradation: 29, 79
- Phenylalanine, tyrosine and tryptophan biosynthesis: 29, 20
- Methane metabolism: 28, 47
- Glycine, serine and threonine metabolism: 28, 32
- Cysteine and methionine metabolism: 28, 23
- Citrate cycle (TCA cycle): 26, 42
- Starch and sucrose metabolism: 26, 26
- Glyoxylate and dicarboxylate metabolism: 25, 52
- Fatty acid elongation: 25, 49
- Valine, leucine and isoleucine biosynthesis: 24, 18
- Phenylalanine metabolism: 24, 42
- Reactions with no subsystem: 23, 69
- Propanoate metabolism: 23, 60
- Aminoacyl-tRNA biosynthesis: 23, 25
- Tyrosine metabolism: 22, 17
- Butanoate metabolism: 21, 70
- One carbon pool by folate: 21, 13
- Nitrogen metabolism: 21, 21
- Folate biosynthesis: 21, 13
- Limonene and pinene degradation: 21, 46
- Pentose phosphate pathway: 20, 20
- Carbon fixation in photosynthetic organisms: 19, 16
- Pantothenate and CoA biosynthesis: 19, 23
- Terpenoid backbone biosynthesis: 18, 25
- Nicotinate and nicotinamide metabolism: 17, 14
- Fructose and mannose metabolism: 16, 14
- Lysine biosynthesis: 15, 16
- Peptidoglycan biosynthesis: 15, 11
- Biosynthesis of unsaturated fatty acids: 14, 17
- Tryptophan metabolism: 14, 52
- Ubiquinone and other terpenoid-quinone biosynthesis: 14, 12
- Galactose metabolism: 13, 12
- Glutathione metabolism: 13, 13
- Aminobenzoate degradation: 13, 42
- Sulfur metabolism: 13, 16
- Histidine metabolism: 13, 26
- Chlorocyclohexane and chlorobenzene degradation: 13, 6
- Selenocompound metabolism: 13, 14
- Benzoate degradation: 12, 47
- Glycerophospholipid metabolism: 12, 16
- beta-Alanine metabolism: 12, 44
- Riboflavin metabolism: 11, 8
- Cyanoamino acid metabolism: 10, 7
- Geraniol degradation: 10, 54
- Chloroalkane and chloroalkene degradation: 10, 16
- Thiamine metabolism: 10, 10
- Biotin metabolism: 10, 12
- Lysine degradation: 9, 53
- Steroid degradation: 9, 14
- Taurine and hypotaurine metabolism: 8, 10
- Bisphenol degradation: 8, 16
- Streptomycin biosynthesis: 8, 12
- Vitamin B6 metabolism: 8, 5
- Inositol phosphate metabolism: 7, 6
- Naphthalene degradation: 7, 7
- D-Glutamine and D-glutamate metabolism: 6, 10
- Glycerolipid metabolism: 6, 14
- alpha-Linolenic acid metabolism: 6, 5
- Carotenoid biosynthesis: 6, 2
- Pentose and glucuronate interconversions: 5, 12
- C5-Branched dibasic acid metabolism: 5, 14
- Xylene degradation: 5, 3
- Polycyclic aromatic hydrocarbon degradation: 5, 18
- Tropane, piperidine and pyridine alkaloid biosynthesis: 4, 5
- Caprolactam degradation: 4, 24
- Polyketide sugar unit biosynthesis: 4, 6
- Lipopolysaccharide biosynthesis: 4, 3
- Lipoic acid metabolism: 4, 2
- Steroid hormone biosynthesis: 4, 4
- Phenylpropanoid biosynthesis: 4, 2
- Ascorbate and aldarate metabolism: 3, 9
- Synthesis and degradation of ketone bodies: 3, 13
- Glucosinolate biosynthesis: 3, 2
- Isoquinoline alkaloid biosynthesis: 3, 4
- Dioxin degradation: 3, 3
- Styrene degradation: 3, 4
- D-Arginine and D-ornithine metabolism: 3, 1
- Steroid biosynthesis: 2, 1
- Biosynthesis of siderophore group nonribosomal peptides: 2, 2
- Novobiocin biosynthesis: 2, 4
- Fluorobenzoate degradation: 2, 2
- D-Alanine metabolism: 2, 2
- Linoleic acid metabolism: 2, 2
- Toluene degradation: 2, 2
- Primary bile acid biosynthesis: 2, 1
- Retinol metabolism: 2, 4
- Betalain biosynthesis: 1, 1
- Benzoxazinoid biosynthesis: 1, 1
- Butirosin and neomycin biosynthesis: 1, 1
- Biosynthesis of vancomycin group antibiotics: 1, 2
- Tetracycline biosynthesis: 1, 3
- Aflatoxin biosynthesis: 1, 3
- Ethylbenzene degradation: 1, 5
- Monoterpenoid biosynthesis: 1, 1
- Ether lipid metabolism: 1, 1
- Arachidonic acid metabolism: 1, 1
- Zeatin biosynthesis: 1, 1
- Caffeine metabolism: 1, 1
- DDT degradation: 1, 1
- Phosphonate and phosphinate metabolism: 1, 1
- Stilbenoid, diarylheptanoid and gingerol biosynthesis: 1, 11
- Biosynthesis of ansamycins: 1, 1
- Nitrotoluene degradation: 1, 1

Biomass reaction BIOMASS_REACTION: glycine + L-tyrosine zwitterion + L-aspartate(1-) + L-lysinium(1+) + L-threonine zwitterion + L-isoleucine zwitterion + L-leucine zwitterion + L-valine zwitterion + L-argininium(1+) + L-asparagine zwitterion + glutamate(1-) + L-glutamine zwitterion + L-proline + L-histidine zwitterion + L-alanine zwitterion + L-serine + L-cysteine zwitterion + L-methionine zwitterion + L-phenylalanine + L-tryptophan zwitterion + AMP + GMP(3-) + CMP + UMP(2-) + dAMP + dGMP(2-) + dCMP(2-) + dTMP + glycogen + ATP => ADP + phosphate + biomass